Phenylalanine, tyrosine and tryptophan biosynthesis in Lactiplantibacillus plantarum
Subsystem of Lactobacillus plantarum strain DSM 20246 (Tjmoutinho/Lactobacillus), a genome-scale metabolic model of Lactiplantibacillus plantarum. It holds 16 reactions and 15 genes.
The model file names no subsystems; reactions are grouped by the subsystem or pathway that their identifiers have in BiGG, VMH, KEGG or MetaCyc, so a group may be only a fragment of its pathway.

1. ATP:shikimate 3-phosphotransferase, EC 2.7.1.71
   ATP + Shikimate ⇌ ADP + H+ + 3-phosphoshikimate  (cytosol)
   Genes: 1590_._346_._peg_._520

2. Phosphoenolpyruvate:3-phosphoshikimate 5-O-(1-carboxyvinyl)-transferase, EC 2.5.1.19
   Phosphoenolpyruvate + 3-phosphoshikimate → Phosphate + 5-O--1-Carboxyvinyl-3-phosphoshikimate  (cytosol)

3. 5-O-(1-Carboxyvinyl)-3-phosphoshikimate phosphate-lyase (chorismate-forming), EC 4.2.3.5
   5-O--1-Carboxyvinyl-3-phosphoshikimate → Phosphate + Chorismate  (cytosol)
   Genes: 1590_._346_._peg_._524

4. Chorismate pyruvate-lyase (amino-accepting), EC 4.1.3.27
   L-Glutamine + Chorismate → Pyruvate + L-Glutamate + H+ + Anthranilate  (cytosol)
   Genes: 1590_._346_._peg_._184

5. N-(5-Phospho-D-ribosyl)anthranilate:pyrophosphate phosphoribosyl-transferase, EC 2.4.2.18
   Anthranilate + PRPP → PPi + H+ + N-5-phosphoribosyl-anthranilate  (cytosol)
   Genes: 1590_._346_._peg_._186

6. N-(5-Phospho-beta-D-ribosyl)anthranilate ketol-isomerase, EC 5.3.1.24
   N-5-phosphoribosyl-anthranilate ⇌ 1-(2-carboxyphenylamino)-1-deoxyribulose 5-phosphate  (cytosol)
   Genes: 1590_._346_._peg_._188

7. 1-(2-Carboxyphenylamino)-1-deoxy-D-ribulose-5-phosphate carboxy-lyase(cyclizing), EC 4.1.1.48
   H+ + 1-(2-carboxyphenylamino)-1-deoxyribulose 5-phosphate → H2O + CO2 + Indoleglycerol phosphate  (cytosol)
   Genes: 1590_._346_._peg_._187

8. (1S,2R)-1-C-(indol-3-yl)glycerol 3-phosphate D-glyceraldehyde-3-phosphate-lyase, EC 4.1.2.8, 4.2.1.20
   Indoleglycerol phosphate ⇌ Glyceraldehyde3-phosphate + indol  (cytosol)
   Genes: 1590_._346_._peg_._189 and 1590_._346_._peg_._190

9. L-serine hydro-lyase (adding indole; L-tryptophan-forming), EC 4.2.1.122, 4.2.1.20
   L-Serine + indol → H2O + L-Tryptophan  (cytosol)
   Genes: 1590_._346_._peg_._189 and 1590_._346_._peg_._190

10. chorismate pyruvate-lyase (amino-accepting; anthranilate-forming), EC 4.1.3.27
   NH3 + Chorismate → H2O + Pyruvate + H+ + Anthranilate  (cytosol)
   Genes: 1590_._346_._peg_._184

11. Prephenate:NAD+ oxidoreductase(decarboxylating), EC 1.3.1.12
   NAD + Prephenate → NADH + CO2 + p-hydroxyphenylpyruvate  (cytosol)
   Genes: 1590_._346_._peg_._521

12. Prephenate:NADP+ oxidoreductase(decarboxylating), EC 1.3.1.13
   NADP + Prephenate → NADPH + CO2 + p-hydroxyphenylpyruvate  (cytosol)
   Genes: 1590_._346_._peg_._521

13. Shikimate:NADP+ 3-oxidoreductase, EC 1.1.1.25, 1.1.1.282
   NADP + Shikimate ⇌ NADPH + H+ + 3-Dehydroshikimate  (cytosol)
   Genes: 1590_._346_._peg_._2666 or 1590_._346_._peg_._2669 or 1590_._346_._peg_._2670

14. Phosphoenolpyruvate:D-erythrose-4-phosphate C-(1-carboxyvinyl)transferase (phosphate hydrolysing, 2-carboxy-2-oxoethyl-forming), EC 2.5.1.54, 4.1.2.15
   H2O + Phosphoenolpyruvate + D-Erythrose4-phosphate → Phosphate + DAHP  (cytosol)
   Genes: 1590_._346_._peg_._1525

15. 2-Dehydro-3-deoxy-D-arabino-heptonate 7-phosphate phosphate-lyase (cyclyzing), EC 4.2.3.4
   DAHP → Phosphate + 5-Dehydroquinate  (cytosol)
   Genes: 1590_._346_._peg_._1526

16. 3-Dehydroquinate hydro-lyase, EC 4.2.1.10
   5-Dehydroquinate → H2O + 3-Dehydroshikimate  (cytosol)
   Genes: 1590_._346_._peg_._2665

Genes: 1590_._346_._peg_._189, 1590_._346_._peg_._190, 1590_._346_._peg_._520, 1590_._346_._peg_._521, 1590_._346_._peg_._1526, 1590_._346_._peg_._184, 1590_._346_._peg_._2666, 1590_._346_._peg_._2669, 1590_._346_._peg_._2670, 1590_._346_._peg_._524, 1590_._346_._peg_._188, 1590_._346_._peg_._186, 1590_._346_._peg_._2665, 1590_._346_._peg_._1525, 1590_._346_._peg_._187